Sterol Biosynthesis in Lactobacillus sakei FAM18311
Subsystem of EMBL GEMs Lactobacillus sakei FAM18311, a genome-scale metabolic model of Lactobacillus sakei FAM18311. It holds 6 reactions and 3 genes.
The model file names no subsystems; reactions are grouped by the subsystem or pathway that their identifiers have in BiGG, VMH, KEGG or MetaCyc, so a group may be only a fragment of its pathway.

reaction | equation | compartment | EC | gene rule | PMID
Mevalonate kinase  atp | ATP + R Mevalonate → ADP + H+ + R 5 Phosphomevalonate | cytosol | 2.7.1.36 | WP_082267793.1 | -
Phosphomevalonate kinase | ATP + R 5 Phosphomevalonate → ADP + R 5 Diphosphomevalonate | cytosol | 2.7.4.2 | WP_089535073.1 | -
Diphosphomevalonate decarboxylase | ATP + R 5 Diphosphomevalonate → ADP + CO2 + Isopentenyl diphosphate + Phosphate | cytosol | 4.1.1.33 | WP_076631865.1 | -
Mevalonate kinase  ctp | CTP + R Mevalonate → CDP + H+ + R 5 Phosphomevalonate | cytosol | 2.7.1.36 | WP_082267793.1 | -
Mevalonate kinase  gtp | GTP + R Mevalonate → GDP + H+ + R 5 Phosphomevalonate | cytosol | 2.7.1.36 | WP_082267793.1 | -
Mevalonate kinase  utp | UTP + R Mevalonate → H+ + UDP + R 5 Phosphomevalonate | cytosol | 2.7.1.36 | WP_082267793.1 | -